One subsystem of Gut microbiome atlas model msp_0473c, a genome-scale metabolic model of [Clostridium] sp. 2789STDY5834874 & sp. 2789STDY5608885 (metagenomic species pangenome msp_0473c): 8 reactions.
The model file names no subsystems; reactions are grouped by the subsystem or pathway that their identifiers have in BiGG, VMH, KEGG or MetaCyc, so a group may be only a fragment of its pathway.

reaction | equation | compartment | EC | gene rule | PMID
2-Acetolactate pyruvate-lyase (carboxylating) | 2 Pyruvate + H+ -> CO2 + ALCTT | cytosol | 2.2.1.6, 4.1.3.18 | - | -
2,3-Dihydroxy-3-methylbutanoate:NADP+ oxidoreductase (isomerizing) | NADPH + H+ + ALCTT -> NADP + 2,3-Dihydroxy-isovalerate | cytosol | 1.1.1.86 | - | -
ATP:pantothenate 4'-phosphotransferase | ATP + Pantetheine -> ADP + Phosphopantetheine | cytosol | 2.7.1.33, 2.7.1.34 | - | -
ATP:pantetheine-4'-phosphate adenylyltransferase | ATP + Phosphopantetheine <-> PPi + Dephospho-CoA | cytosol | 2.7.7.3 | - | -
ATP:dephospho-CoA 3'-phosphotransferase | ATP + Dephospho-CoA -> ADP + CoA | cytosol | 2.7.1.24 | - | -
ATP:pantothenate 4'-phosphotransferase | ATP + N-Pantothenoylcysteine <-> ADP + (R)-4'-Phosphopantothenoyl-L-cysteine | cytosol | 2.7.1.33 | - | -
N-[(R)-4'-Phosphopantothenoyl]-L-cysteine carboxy-lyase | H+ + (R)-4'-Phosphopantothenoyl-L-cysteine -> CO2 + Phosphopantetheine | cytosol | 4.1.1.36 | - | -
ATP:pantothenate 4'-phosphotransferase | ATP + PAN -> ADP + 4-phosphopantothenate | cytosol | 2.7.1.33 | - | -

Subsystem: Pantothenate and CoA biosynthesis